model_modified (SysBioChalmers/EnzymeConstrained_humanModels): Tryptophan metabolism
Organism: Homo sapiens
9 reactions and 15 genes.

1. HMR_3164, EC 4.2.1.17
   crotonyl-CoA + H2O => (S)-3-hydroxybutyryl-CoA  (mitochondria)
   Genes: HADHA or ECHS1

2. HMR_3166, EC 1.1.1.35, 1.1.1.211
   (S)-3-hydroxybutyryl-CoA + NAD+ => acetoacetyl-CoA + H+ + NADH  (mitochondria)
   Genes: HSD17B10 or HADHA or HADH

3. HMR_3885, EC 2.3.1.9
   acetoacetyl-CoA + CoA <=> 2 acetyl-CoA  (mitochondria)
   Genes: ACAT1

4. HMR_4250
   2-amino-3-carboxymuconate semialdehyde => H2O + quinolinate  (cytosol)

5. HMR_8091, EC 4.1.1.28
   3-hydroxy-L-kynurenine => 3-hydroxykynurenamine + CO2  (cytosol)
   Genes: DDC

6. HMR_8092, EC 1.4.3.4
   3-hydroxykynurenamine + O2 => 4,8-dihydroxyquinoline + H2O2 + NH3  (cytosol)
   Genes: MAOB or MAOA

7. HMR_8563, EC 1.2.1.4, 1.2.1.5
   H2O + indole-3-acetaldehyde + NAD+ => H+ + indoleacetate + NADH  (mitochondria)
   Genes: ALDH2 or ALDH1B1 or ALDH7A1

8. HMR_8564, EC 2.6.1.7
   AKG + kynurenine => 4-(2-aminophenyl)-2,4-dioxobutanoate + glutamate  (cytosol)
   Genes: AADAT or KYAT3 or KYAT1

9. HMR_8566, EC 1.14.14.1
   H+ + melatonin + NADPH + O2 => 6-hydroxymelatonin + H2O + NADP+  (cytosol)
   Genes: CYP1A1

Genes: HADHA, ECHS1, HSD17B10, HADH, ACAT1, DDC, MAOB, MAOA, ALDH2, ALDH1B1, ALDH7A1, AADAT, KYAT3, KYAT1, CYP1A1